Lactobacillus parabuchneri strain IPLA 11150 (Tjmoutinho/Lactobacillus): Folate biosynthesis
Organism: Lentilactobacillus parabuchneri
9 reactions and 6 genes.
The model file names no subsystems; reactions are grouped by the subsystem or pathway that their identifiers have in BiGG, VMH, KEGG or MetaCyc, so a group may be only a fragment of its pathway.

1. 2-amino-4-hydroxy-6-hydroxymethyl-7,8-dihydropteridine-diphosphate:4-aminobenzoate 2-amino-4-hydroxydihydropteridine-6-methenyltransferase, EC 2.5.1.15
   ABEE + 2-Amino-4-hydroxy-6-hydroxymethyl-7-8-dihydropteridinediphosphate => PPi + H+ + Dihydropteroate  (cytosol)
   Genes: 152331_._12_._peg_._439 or 152331_._12_._peg_._918

2. 2-amino-4-hydroxy-6-hydroxymethyl-7,8-dihydropteridine:4-aminobenzoate 2-amino-4-hydroxydihydropteridine-6-methenyltransferase, EC 2.5.1.15
   ABEE + 6-hydroxymethyl dihydropterin <=> H2O + Dihydropteroate  (cytosol)
   Genes: 152331_._12_._peg_._439 or 152331_._12_._peg_._918

3. 7,8-dihydropteroate:L-glutamate ligase (ADP-forming), EC 6.3.2.12, 6.3.2.17
   ATP + L-Glutamate + Dihydropteroate => ADP + Phosphate + H+ + Dihydrofolate  (cytosol)
   Genes: (152331_._12_._peg_._440 or 152331_._12_._peg_._636) and (152331_._12_._peg_._440 or 152331_._12_._peg_._636)

4. chorismate:L-glutamine aminotransferase, EC 2.6.1.85
   L-Glutamine + Chorismate <=> L-Glutamate + ADC  (cytosol)
   Genes: 152331_._12_._peg_._2233

5. Tetrahydrofolate:L-glutamate gamma-ligase (ADP-forming), EC 6.3.2.17
   ATP + L-Glutamate + Tetrahydrofolate => ADP + Phosphate + H+ + THF-L-glutamate  (cytosol)
   Genes: (152331_._12_._peg_._440 or 152331_._12_._peg_._636) and (152331_._12_._peg_._440 or 152331_._12_._peg_._636)

6. GTP 8,9-hydrolase, EC 3.5.4.16
   H2O + GTP => Formamidopyrimidine nucleoside triphosphate  (cytosol)
   Genes: 152331_._12_._peg_._441

7. formamidopyrimidine nucleoside triphosphate amidohydrolase, EC 3.5.4.16
   H2O + Formamidopyrimidine nucleoside triphosphate <=> Formate + H+ + 2,5-Diaminopyrimidine nucleoside triphosphate  (cytosol)
   Genes: 152331_._12_._peg_._441

8. 2,5-Diaminopyrimidine nucleoside triphosphate mutase, EC 3.5.4.16
   2,5-Diaminopyrimidine nucleoside triphosphate <=> 2,5-Diamino-6-(5'-triphosphoryl-3',4'-trihydroxy-2'-oxopentyl)- amino-4-oxopyrimidine  (cytosol)
   Genes: 152331_._12_._peg_._441

9. 2-Amino-4-hydroxy-6-(erythro-1,2,3-trihydroxypropyl) dihydropteridine triphosphate hydrolase, EC 3.5.4.16
   2,5-Diamino-6-(5'-triphosphoryl-3',4'-trihydroxy-2'-oxopentyl)- amino-4-oxopyrimidine => H2O + 7,8-Dihydroneopterin 3'-triphosphate  (cytosol)
   Genes: 152331_._12_._peg_._441

Genes: 152331_._12_._peg_._439, 152331_._12_._peg_._918, 152331_._12_._peg_._441, 152331_._12_._peg_._2233, 152331_._12_._peg_._440, 152331_._12_._peg_._636